Model Exported from COBRA Toolbox (emilpaulitz/PCM): MetaCyc:L-aspartate degradation I
Organism: an organism or community that the file does not name
4 reactions and 2 genes.

reaction | equation | compartment | EC | gene rule | PMID
R00355_EXP_1: L-Aspartate:2-oxoglutarate aminotransferase | alpha-Ketoglutarate, 2-Oxoglutarate + Aspartate + 0.0205236 prot_G00558 => Glutamate + Oxaloacetate | chloroplast | 2.6.1.1 | ATCol_0_2G27900 | -
R00355_REV_EXP_1: L-Aspartate:2-oxoglutarate aminotransferase (reversible) | Glutamate + Oxaloacetate + 0.0205236 prot_G00558 => alpha-Ketoglutarate, 2-Oxoglutarate + Aspartate | chloroplast | 2.6.1.1 | ATCol_0_2G27900 | -
R00355_EXP_2: L-Aspartate:2-oxoglutarate aminotransferase | alpha-Ketoglutarate, 2-Oxoglutarate + Aspartate + 0.0206248 prot_G00946 => Glutamate + Oxaloacetate | chloroplast | 2.6.1.1 | ATCol_0_4G43050 | -
R00355_REV_EXP_2: L-Aspartate:2-oxoglutarate aminotransferase (reversible) | Glutamate + Oxaloacetate + 0.0206248 prot_G00946 => alpha-Ketoglutarate, 2-Oxoglutarate + Aspartate | chloroplast | 2.6.1.1 | ATCol_0_4G43050 | -

Genes: ATCol_0_2G27900, ATCol_0_4G43050